Path2Models BMID000000140594: Zeatin biosynthesis
Organism: Mycobacterium sp. (strain JDM601)
1 reaction and 1 gene.
The model assigns no subsystems; reactions are grouped by the KEGG pathway of their KEGG reaction, so a group may be only a fragment of its pathway. Arrows are two-way because the pipeline did not curate directions.

- Dimethylallyl diphosphate + polynucleotide <-> diphosphate(3-) + tRNA containing 6-isopentenyladenosine in the intracellular. delta2-isopentenyl-diphosphate:tRNA isopentenyltransferase (EC 2.5.1.75, 2.5.1.8), encoded by JDM601_2469.